filtered-Reactions.tbl (DriesClose/Validation-PaRMMoSaHN): coenzyme M biosynthesis II
Organism: an organism or community that the file does not name
7 reactions and 2 genes.

1. L-Aspartate:2-oxoglutarate aminotransferase (rxn00260_c0), EC 2.6.1.1
   2-Oxoglutarate + L-Aspartate ⇌ L-Glutamate + Oxaloacetate  (cytosol)
   Genes: BPNJPA_14310
   KEGG R00355; MetaNetX MNXR96079

2. L-Phenylalanine:2-oxoglutarate aminotransferase (rxn00493_c0), EC 2.6.1.1, 2.6.1.57, 2.6.1.27
   2-Oxoglutarate + L-Phenylalanine ⇌ L-Glutamate + Phenylpyruvate  (cytosol)
   Genes: BPNJPA_09290 or BPNJPA_14310
   MetaNetX MNXR102631

3. L-Tyrosine:2-oxoglutarate aminotransferase (rxn00527_c0), EC 2.6.1.1
   2-Oxoglutarate + L-Tyrosine ⇌ L-Glutamate + p-hydroxyphenylpyruvate  (cytosol)
   Genes: BPNJPA_09290 or BPNJPA_14310
   KEGG R00734; MetaNetX MNXR105000

4. L-Cysteine:2-oxoglutarate aminotransferase (rxn00647_c0), EC 2.6.1.1
   2-Oxoglutarate + L-Cysteine ⇌ L-Glutamate + Mercaptopyruvate  (cytosol)
   Genes: BPNJPA_14310
   KEGG R00895, R00896; MetaNetX MNXR96990

5. L-Cysteate:2-oxoglutarate aminotransferase (rxn01757_c0), EC 2.6.1.1
   2-Oxoglutarate + L-Cysteate ⇌ L-Glutamate + 3-Sulfopyruvate  (cytosol)
   Genes: BPNJPA_14310
   KEGG R02433; MetaNetX MNXR95161

6. 3-Sulfino-L-alanine:2-oxoglutarate aminotransferase (rxn01906_c0), EC 2.6.1.1
   2-Oxoglutarate + 3-Sulfinoalanine ⇌ L-Glutamate + 3-Sulfinopyruvate  (cytosol)
   Genes: BPNJPA_14310
   KEGG R02619; MetaNetX MNXR107620

7. L-erythro-4-Hydroxyglutamate:2-oxoglutarate aminotransferase (rxn15507_c0), EC 2.6.1.1
   2-Oxoglutarate + (2S,4R)-2-amino-4-hydroxypentanedioate ⇌ L-Glutamate + (2R)-2-hydroxy-4-oxopentanedioate  (cytosol)
   Genes: BPNJPA_14310

Genes: BPNJPA_14310, BPNJPA_09290